Tyrosine, Tryptophan, and Phenylalanine Metabolism in an organism or community that the file does not name
Subsystem of SRR9206320.asm1 (Gibbons-Lab/2021_microbiome_course_data), a genome-scale metabolic model of an organism or community that the file does not name. It holds 21 reactions and 27 genes.
The model file names no subsystems; reactions are grouped by the subsystem or pathway that their identifiers have in BiGG, VMH, KEGG or MetaCyc, so a group may be only a fragment of its pathway.

1. 3-deoxy-D-arabino-heptulosonate 7-phosphate synthetase, EC 2.5.1.54
   D-Erythrose 4-phosphate + H2O + Phosphoenolpyruvate => 2-Dehydro-3-deoxy-D-arabino-heptonate 7-phosphate + Phosphate  (cytosol)
   Genes: k141_246_19
   Rhea 14717, 14718; KEGG R01826; MetaNetX MNXR97218

2. 3-dehydroquinate synthase, EC 4.2.3.4
   2-Dehydro-3-deoxy-D-arabino-heptonate 7-phosphate => 3-Dehydroquinate + Phosphate  (cytosol)
   Genes: k141_125_39
   Rhea 21968, 21969; KEGG R03083; MetaNetX MNXR97447

3. 3-dehydroquinate dehydratase, irreversible, EC 4.2.1.10
   3-Dehydroquinate => 3-Dehydroshikimate + H2O  (cytosol)
   Genes: k141_125_39 or k141_156_9 or k141_52_24
   Rhea 21096, 21097; KEGG R03084; MetaNetX MNXR97449

4. Shikimate dehydrogenase, EC 1.1.1.25, 1.1.1.282
   3-Dehydroshikimate + H+ + NADPH <=> NADP+ + Shikimate  (cytosol)
   Genes: k141_116_53 or k141_125_39
   Rhea 17737, 17738; KEGG R02413; MetaNetX MNXR104378

5. Shikimate kinase, EC 2.7.1.71
   ATP + Shikimate => ADP + H+ + Shikimate 5-phosphate  (cytosol)
   Genes: k141_125_39 or k141_216_60
   Rhea 13121, 13122; KEGG R02412; MetaNetX MNXR104379

6. 3-phosphoshikimate 1-carboxyvinyltransferase, EC 2.5.1.19
   Phosphoenolpyruvate + Shikimate 5-phosphate <=> 5-O-(1-Carboxyvinyl)-3-phosphoshikimate + Phosphate  (cytosol)
   Genes: k141_125_39 or k141_125_45
   Rhea 21256, 21257; KEGG R03460; MetaNetX MNXR103226

7. Chorismate synthase, EC 4.2.3.5
   5-O-(1-Carboxyvinyl)-3-phosphoshikimate => Chorismate + Phosphate  (cytosol)
   Genes: k141_93_65
   Rhea 21020, 21021; KEGG R01714; MetaNetX MNXR96709

8. Anthranilate synthase, EC 4.1.3.27
   Chorismate + L-Glutamine => Anthranilate + L-Glutamate + H+ + Pyruvate  (cytosol)
   Genes: k141_110_6 or k141_110_7 or (k141_110_4 and k141_110_7) or (k141_110_5 and k141_110_7) or (k141_110_6 and k141_110_7)
   Rhea 21732, 21733; KEGG R00986; MetaNetX MNXR95843

9. Anthranilate phosphoribosyltransferase, EC 2.4.2.18
   Anthranilate + 5-Phospho-alpha-D-ribose 1-diphosphate => Diphosphate + N-(5-Phospho-D-ribosyl)anthranilate  (cytosol)
   Genes: k141_110_5 or k141_110_6 or k141_110_7
   Rhea 11768, 11769; KEGG R01073; MetaNetX MNXR95842

10. Phosphoribosylanthranilate isomerase (irreversible), EC 5.3.1.24
   N-(5-Phospho-D-ribosyl)anthranilate => 1-(2-Carboxyphenylamino)-1-deoxy-D-ribulose 5-phosphate  (cytosol)
   Genes: k141_110_3 or k141_110_4 or k141_171_9
   Rhea 21540, 21541; KEGG R03509; MetaNetX MNXR103156

11. Indole-3-glycerol-phosphate synthase, EC 4.1.1.48
   1-(2-Carboxyphenylamino)-1-deoxy-D-ribulose 5-phosphate + H+ => C'-(3-Indolyl)-glycerol 3-phosphate + CO2 + H2O  (cytosol)
   Genes: k141_110_4
   Rhea 23476, 23477; KEGG R03508; MetaNetX MNXR100814

12. Tryptophan synthase (indoleglycerol phosphate), EC 4.2.1.20
   C'-(3-Indolyl)-glycerol 3-phosphate + L-Serine => Glyceraldehyde 3-phosphate + H2O + L-Tryptophan  (cytosol)
   Genes: k141_110_2 or k141_110_8 or (k141_110_2 and k141_110_8) or (k141_110_2 and k141_148_25) or (k141_110_2 and k141_110_8 and k141_148_25)
   Rhea 10532, 10533; KEGG R02722; MetaNetX MNXR104343

13. Tryptophanase (L-tryptophan), EC 4.1.99.1
   H2O + L-Tryptophan <=> Indole + Ammonium + Pyruvate  (cytosol)
   Genes: k141_149_19
   Rhea 19553, 19554; KEGG R00673; MetaNetX MNXR104941

14. Tryptophan synthase (indole), EC 4.2.1.122, 4.2.1.20
   Indole + L-Serine => H2O + L-Tryptophan  (cytosol)
   Genes: k141_110_8 or k141_148_25 or (k141_110_2 and k141_110_8)
   Rhea 26434, 26435; KEGG R00674; MetaNetX MNXR104946

15. Tryptophan synthase (indoleglycerol phosphate), EC 4.1.2.8, 4.2.1.20
   C'-(3-Indolyl)-glycerol 3-phosphate => Glyceraldehyde 3-phosphate + Indole  (cytosol)
   Genes: k141_110_2 or k141_110_8 or (k141_110_2 and k141_110_8)
   Rhea 14081, 14082; KEGG R02340; MetaNetX MNXR99889

16. Phenylalanine transaminase, EC 2.6.1.1, 2.6.1.5, 2.6.1.57, 2.6.1.9
   2-Oxoglutarate + L-Phenylalanine <=> L-Glutamate + Phenylpyruvate  (cytosol)
   Genes: k141_140_26 or k141_149_34 or k141_149_86 or k141_167_13 or k141_84_20 or (k141_16_3 and k141_216_46)
   Rhea 25152, 25153; KEGG R00694; MetaNetX MNXR126234

17. Tyrosine transaminase, EC 2.6.1.1, 2.6.1.5, 2.6.1.57, 2.6.1.9
   2-Oxoglutarate + L-Tyrosine <=> 3-(4-Hydroxyphenyl)pyruvate + L-Glutamate  (cytosol)
   Genes: k141_140_26 or k141_149_34 or k141_149_86 or k141_167_13 or k141_84_20 or (k141_16_3 and k141_216_46)
   Rhea 15093, 15094; KEGG R00734; MetaNetX MNXR105000

18. Tyrosine transaminase  irreversible, EC 2.6.1.1, 2.6.1.5, 2.6.1.57, 2.6.1.9
   3-(4-Hydroxyphenyl)pyruvate + L-Glutamate => 2-Oxoglutarate + L-Tyrosine  (cytosol)
   Genes: k141_140_26 or k141_167_13
   Rhea 15093, 15094; KEGG R00734; MetaNetX MNXR105000

19. Chorismate mutase, EC 5.4.99.5
   Chorismate => Prephenate  (cytosol)
   Genes: k141_246_18 or k141_246_19 or k141_246_21
   Rhea 13897, 13898; KEGG R01715; MetaNetX MNXR96708

20. Prephenate dehydrogenase, EC 1.3.1.12
   NAD+ + Prephenate => 3-(4-Hydroxyphenyl)pyruvate + CO2 + NADH  (cytosol)
   Genes: k141_246_18
   Rhea 13869, 13870; KEGG R01728; MetaNetX MNXR103121

21. Prephenate dehydratase, EC 4.2.1.51, 4.2.1.91
   H+ + Prephenate => CO2 + H2O + Phenylpyruvate  (cytosol)
   Genes: k141_246_21
   Rhea 21648, 21649; KEGG R01373; MetaNetX MNXR126086

Genes: k141_110_5, k141_110_6, k141_110_7, k141_110_4, k141_246_18, k141_246_19, k141_246_21, k141_93_65, k141_125_39, k141_156_9, k141_52_24, k141_140_26, k141_149_34, k141_149_86, k141_167_13, k141_84_20, k141_16_3, k141_216_46, k141_110_3, k141_171_9, k141_125_45, k141_116_53, k141_216_60, k141_149_19, k141_110_2, k141_110_8, k141_148_25